Pathway: Two-component system - Paenibacillus sp. SN-8-1
KEGG pathway pasn02020
Organism: Paenibacillus sp. SN-8-1 (Prokaryotes > Bacteria > Bacilli > Caryophanales)
The steps and any description are KEGG's general ones. This genome's genes are matched to them by orthology.
Only part of this genome's gene assignments is listed here.
Class: Environmental Information Processing > Signal transduction

Genes:
* spo0A (ACRRNK_08825): two-component system, response regulator, stage 0 sporulation protein A [K07699]
